Tyrosine metabolism in Streptococcus pneumoniae serotype 4 (strain ATCC BAA-334 / TIGR4)
Subsystem of Path2Models BMID000000140443, a genome-scale metabolic model of Streptococcus pneumoniae serotype 4 (strain ATCC BAA-334 / TIGR4). It holds 5 reactions and 11 genes.
The model assigns no subsystems; reactions are grouped by the KEGG pathway of their KEGG reaction, so a group may be only a fragment of its pathway. Arrows are two-way because the pipeline did not curate directions.

1. R04777 (MNXR59710_i), EC 2.3.1.-
   H(+) + CoA + p-Hydroxyphenylacetylglycine ⇌ glycine + 4-Hydroxyphenylacetyl-CoA  (intracellular)
   Genes: SP_1023

2. R03943 (MNXR41372_i), EC 2.1.1.-
   H(+) + S-adenosyl-L-homocysteine + Hordenine ⇌ S-adenosyl-L-methionine + N-methyltyraminium  (intracellular)
   Genes: SP_1402 or SP_1743 or SP_1849 or SP_1901

3. L-tyrosine:2-oxoglutarate aminotransferase (MNXR32524_i), EC 2.6.1.1, 2.6.1.5, 2.6.1.57, 2.6.1.9
   2-oxoglutarate + L-tyrosine zwitterion ⇌ 3-(4-hydroxyphenyl)pyruvate + L-glutamate  (intracellular)

4. 3,4-dihydroxyphenylethyleneglycol:NAD+ oxidoreductase (MNXR111_i), EC 1.1.1.1
   3,4-dihydroxyphenylethyleneglycol + NAD(+) ⇌ H(+) + NADH(2-) + 3,4-dihydroxymandelaldehyde  (intracellular)
   Genes: SP_0285 or SP_1855 or SP_2026 or SP_2055 or MetaCyc_GHGN_291_MONOMER or MetaCyc_GHGN_2071_MONOMER

5. 4-Hydroxyphenylethanol:NAD+ oxidoreductase (MNXR15629_i), EC 1.1.1.1, 1.1.1.90
   H(+) + NADH(2-) + (4-hydroxyphenyl)acetaldehyde ⇌ 2-(4-hydroxyphenyl)ethanol + NAD(+)  (intracellular)
   Genes: MetaCyc_GHGN_291_MONOMER or MetaCyc_GHGN_2071_MONOMER